AGORA2 Escherichia fergusonii B253: genome-scale metabolic model of Escherichia fergusonii B253 (version 2.01)
AGORA2 reconstructs the metabolism of human-associated microbes: drafts from KBase/ModelSEED refined with the DEMETER pipeline (Heinken et al. 2023, PMID 36658342).

The model has 1859 reactions, 1527 metabolites and 935 genes. Metabolites by compartment: cytosol 1133, extracellular space 197, periplasm 197.

Subsystems (reactions, genes):
- Transport, periplasmatic: 418, 0
- Exchange/demand reaction: 214, 101
- Glycerophospholipid metabolism: 191, 29
- Fatty acid synthesis: 120, 12
- Nucleotide interconversion: 72, 44
- Cell wall biosynthesis: 35, 22
- Reactions with no subsystem: 34, 11
- Arginine and proline metabolism: 33, 30
- Glycolysis/gluconeogenesis: 31, 41
- Valine, leucine, and isoleucine metabolism: 30, 30
- Lipopolysaccharide biosynthesis: 30, 24
- Pentose phosphate pathway: 26, 30
- Citric acid cycle: 25, 44
- Ubiquinone and other terpenoid-quinone biosynthesis: 24, 18
- Folate metabolism: 24, 23
- Pyruvate metabolism: 23, 36
- Pyrimidine synthesis: 23, 17
- Methionine and cysteine metabolism: 20, 19
- Pentose and glucuronate interconversions: 19, 20
- Glycine, serine, alanine, and threonine metabolism: 19, 25
- Starch and sucrose metabolism: 19, 13
- Peptide metabolism: 18, 6
- NAD metabolism: 18, 18
- Biotin metabolism: 17, 9
- Tyrosine metabolism: 16, 18
- Vitamin B12 metabolism: 15, 9
- Terpenoid backbone biosynthesis: 15, 9
- Vitamin B6 metabolism: 14, 15
- Vitamin B2 metabolism: 14, 15
- Phenylalanine metabolism: 14, 23
- Aminosugar metabolism: 13, 12
- Purine synthesis: 13, 13
- Fructose and mannose metabolism: 13, 15
- Drug metabolism: 12, 3
- CoA synthesis: 12, 10
- Thiamine metabolism: 12, 14
- Histidine metabolism: 12, 9
- Pyrimidine catabolism: 12, 9
- Purine catabolism: 11, 13
- Glutamate metabolism: 11, 18
- Propanoate metabolism: 10, 16
- Benzoate degradation: 10, 11
- Lysine metabolism: 10, 13
- Tryptophan metabolism: 10, 14
- Fatty acid oxidation: 10, 9
- Alanine and aspartate metabolism: 10, 17
- Heme synthesis: 9, 8
- Galactose metabolism: 9, 12
- Sulfur metabolism: 8, 11
- Glutathione metabolism: 7, 11
- Urea cycle: 7, 10
- Ascorbate and aldarate metabolism: 6, 4
- Butanoate metabolism: 6, 7
- Others: 6, 8
- Glyoxylate and dicarboxylate metabolism: 6, 13
- Unassigned: 6, 7
- Nucleotide salvage pathway: 4, 4
- Cholesterol metabolism: 4, 3
- Tetrahydrobiopterin metabolism: 3, 2
- Inositol phosphate metabolism: 3, 1
- ROS detoxification: 3, 7
- Aminobenzoate degradation: 2, 2
- Beta-alanine metabolism: 2, 2
- Biosynthesis of siderophore group nonribosomal peptides: 2, 2
- Nucleotide sugar metabolism: 2, 4
- tRNA Charging: 2, 2
- Nitrogen metabolism: 2, 1
- Carbon fixation pathways in prokaryotes: 1, 2
- Transport, extracellular: 1, 0
- Miscellaneous: 1, 1
- Squalene and cholesterol synthesis: 1, 1
- Oxidative phosphorylation: 1, 1
- Lipoate metabolism: 1, 2
- Selenoamino acid metabolism: 1, 1
- Naphthalene degradation: 1, 2